Oxford Tomato Core Model (rtsantos3/RiceMM): UDP-D-glucuronate biosynthesis (from less_thanigreater_thanmyoless_than/igreater_than-inositol)
Organism: an organism or community that the file does not name
3 reactions.

reaction | equation | compartment | EC | gene rule | PMID
MYO-INOSITOL-OXYGENASE-RXN:Myo-inositol oxygenase | OXYGEN-MOLECULE + MYO-INOSITOL → H+ + H2O + GLUCURONATE | cytoplasm | 1.13.99.1 | - | -
GLUCURONOKINASE-RXN:Glucuronokinase | GLUCURONATE + 0.65 ATP + 0.35 aATP → 0.85 H+ + CPD-510 + 0.5 aADP + 0.5 ADP | cytoplasm | 2.7.1.43 | - | -
2.7.7.44-RXN:Glucuronate-1-phosphate uridylyltransferase | 0.5 UTP + CPD-510 + 0.5 aUTP + 0.85 H+ ⇌ UDP-GLUCURONATE + 0.65 PPi + 0.35 aPPI | cytoplasm | 2.7.7.44 | - | -